One subsystem of AGORA2 Campylobacter coli LMG 9860, a genome-scale metabolic model of Campylobacter coli LMG 9860, version 2.01: 11 reactions and 16 genes.

reaction | equation | compartment | EC | gene rule | PMID
ADP:alpha-D-aldose-1-phosphate adenylyltransferase | ADP + beta-L-Aldose 1-phosphate <-> ADP-aldose + hydrogenphosphate | cytosol | - | WP_002839992.1 | -
Amide hydrolase | Amide + Water <-> R total + Ammonium | cytosol | - | CCO88_RS05330 | -
cyclic 2,3-diphosphoglycerate synthase | 2,3-bisphosphonato-D-glycerate(5-) + ATP + proton <-> ADP + Cyclic 2,3-bisphospho-D-glycerate + hydrogenphosphate | cytosol | - | CCO88_RS07655 | -
D-Glyceraldehyde 3-phosphate phosphatase | L-arginine + Glyceraldehyde 3-phosphate <-> proton + L-N2-(2-Carboxyethyl)arginine + hydrogenphosphate | cytosol | - | murA [WP_002776956.1] or CCO88_RS09450 | -
Carboxylic Acid Dissociation | Carbon dioxide + Water <-> proton + Bicarbonate | cytosol | 4.2.1.1 | FOC43_RS06325 [WP_002777974.1] or WP_042966219.1 or CCO88_RS08065 | -
Aminoacyl-tRNA Aminoacylhydrolase | N-Substituted-Aminoacyl-tRNA + Water -> N-Substituted-Amino-Acid + tRNA | cytosol | 3.1.1.29 | CCO88_RS00335 | -
alcohol:NAD+ oxidoreductase | 2-Hydroxymethylnaphthalene + Nicotinamide adenine dinucleotide <-> 2-Naphthaldehyde + proton + Nicotinamide adenine dinucleotide - reduced | cytosol | - | WP_002811475.1 or CCO88_RS03330 | -
alcohol:NAD+ oxidoreductase | 1-Hydroxymethylnaphthalene + Nicotinamide adenine dinucleotide <-> 1-Naphthaldehyde + proton + Nicotinamide adenine dinucleotide - reduced | cytosol | - | CCO88_RS03330 or WP_002811475.1 | -
primary_alcohol:NAD+ oxidoreductase | Primary alcohol + Nicotinamide adenine dinucleotide <-> Aldehyde + proton + Nicotinamide adenine dinucleotide - reduced | cytosol | - | CCO88_RS03330 or WP_002811475.1 | -
Peroxidase (Multiple Substrates) | Hydrogen peroxide + methanol -> formaldehyde + 2 Water | cytosol | 1.11.1.21, 1.11.1.6, 1.11.1.7 | (WP_002839403.1 or CCO88_RS00160 or CCO88_RS03375 or FOC43_RS00655 [WP_002780467.1]) or FOC43_RS05790 [WP_002778213.1] | -
Secondary_alcohol:NAD+ oxidoreductase | Secondary alcohol + Nicotinamide adenine dinucleotide <-> proton + Ketone + Nicotinamide adenine dinucleotide - reduced | cytosol | - | CCO88_RS03330 or WP_002811475.1 | -

Genes: WP_002839992.1, CCO88_RS05330, CCO88_RS07655, murA, CCO88_RS09450, FOC43_RS06325, WP_042966219.1, CCO88_RS08065, CCO88_RS00335, WP_002811475.1, CCO88_RS03330, WP_002839403.1, CCO88_RS00160, CCO88_RS03375, FOC43_RS00655, FOC43_RS05790

Subsystem: Miscellaneous